Fatty acid metabolism - Ehrlichia chaffeensis Wakulla
KEGG pathway echw01212
Organism: Ehrlichia chaffeensis Wakulla (Prokaryotes > Bacteria > Alphaproteobacteria > Ehrlichia)
Projected from a reference pathway through KEGG orthologs, so not all of it need apply to this organism.
Class: Pathway map

[Fatty acid biosynthesis, elongation (module M00083, complete in this genome)]
1. Acetyl-[acyl-carrier protein] + Malonyl-[acyl-carrier protein] => Acetoacetyl-[acp]. Acetyl-[acyl-carrier protein] + Malonyl-[acyl-carrier protein] <=> Acetoacetyl-[acp] + CO2 + Acyl-carrier protein (R04355, EC 2.3.1.179). Catalysed by 3-oxoacyl-[acyl-carrier-protein] synthase II: fabF (ECHWAK_0266).
2. Acetoacetyl-[acp] => (3R)-3-Hydroxybutanoyl-[acyl-carrier protein]. (3R)-3-Hydroxybutanoyl-[acyl-carrier protein] + NADP+ <=> Acetoacetyl-[acp] + NADPH + H+ (R04533, EC 1.1.1.100). Catalysed by 3-oxoacyl-[acyl-carrier protein] reductase: fabG (ECHWAK_0457).
3. (3R)-3-Hydroxybutanoyl-[acyl-carrier protein] => But-2-enoyl-[acyl-carrier protein]. (3R)-3-Hydroxybutanoyl-[acyl-carrier protein] <=> But-2-enoyl-[acyl-carrier protein] + H2O (R04428, EC 4.2.1.59). Catalysed by 3-hydroxyacyl-[acyl-carrier-protein] dehydratase: fabZ (ECHWAK_0099).
4. But-2-enoyl-[acyl-carrier protein] => Butyryl-[acp]. Butyryl-[acp] + NAD+ <=> But-2-enoyl-[acyl-carrier protein] + NADH + H+ (R04429, EC 1.3.1.9). Catalysed by enoyl-[acyl-carrier protein] reductase I: fabI (ECHWAK_0328); enoyl-[acyl-carrier protein] reductase II: ECHWAK_0184. Alternatively: Butyryl-[acp] + NADP+ <=> But-2-enoyl-[acyl-carrier protein] + NADPH + H+ (R04430, EC 1.3.1.10). Catalysed by enoyl-[acyl-carrier protein] reductase I: fabI.
5. Butyryl-[acp] + Malonyl-[acyl-carrier protein] => 3-Oxohexanoyl-[acp]. Butyryl-[acp] + Malonyl-[acyl-carrier protein] <=> 3-Oxohexanoyl-[acp] + CO2 + Acyl-carrier protein (R04952, EC 2.3.1.179). Catalysed by 3-oxoacyl-[acyl-carrier-protein] synthase II: fabF.
6. 3-Oxohexanoyl-[acp] => (3R)-3-Hydroxyhexanoyl-[acyl-carrier protein]. (3R)-3-Hydroxyhexanoyl-[acyl-carrier protein] + NADP+ <=> 3-Oxohexanoyl-[acp] + NADPH + H+ (R04953, EC 1.1.1.100). Catalysed by 3-oxoacyl-[acyl-carrier protein] reductase: fabG.
7. (3R)-3-Hydroxyhexanoyl-[acyl-carrier protein] => trans-Hex-2-enoyl-[acp]. (3R)-3-Hydroxyhexanoyl-[acyl-carrier protein] <=> trans-Hex-2-enoyl-[acp] + H2O (R04954, EC 4.2.1.59). Catalysed by 3-hydroxyacyl-[acyl-carrier-protein] dehydratase: fabZ.
8. trans-Hex-2-enoyl-[acp] => Hexanoyl-[acp]. Hexanoyl-[acp] + NAD+ <=> trans-Hex-2-enoyl-[acp] + NADH + H+ (R04955, EC 1.3.1.9). Catalysed by enoyl-[acyl-carrier protein] reductase I: fabI; enoyl-[acyl-carrier protein] reductase II: ECHWAK_0184. Alternatively: Hexanoyl-[acp] + NADP+ <=> trans-Hex-2-enoyl-[acp] + NADPH + H+ (R04956, EC 1.3.1.10). Catalysed by enoyl-[acyl-carrier protein] reductase I: fabI.
9. Hexanoyl-[acp] + Malonyl-[acyl-carrier protein] => 3-Oxooctanoyl-[acp]. Hexanoyl-[acp] + Malonyl-[acyl-carrier protein] <=> 3-Oxooctanoyl-[acp] + CO2 + Acyl-carrier protein (R04957, EC 2.3.1.179). Catalysed by 3-oxoacyl-[acyl-carrier-protein] synthase II: fabF.
10. 3-Oxooctanoyl-[acp] => (3R)-3-Hydroxyoctanoyl-[acyl-carrier protein]. (3R)-3-Hydroxyoctanoyl-[acyl-carrier protein] + NADP+ <=> 3-Oxooctanoyl-[acp] + NADPH + H+ (R04536, EC 1.1.1.100). Catalysed by 3-oxoacyl-[acyl-carrier protein] reductase: fabG.
11. (3R)-3-Hydroxyoctanoyl-[acyl-carrier protein] => trans-Oct-2-enoyl-[acp]. (3R)-3-Hydroxyoctanoyl-[acyl-carrier protein] <=> trans-Oct-2-enoyl-[acp] + H2O (R04537, EC 4.2.1.59). Catalysed by 3-hydroxyacyl-[acyl-carrier-protein] dehydratase: fabZ.
12. trans-Oct-2-enoyl-[acp] => Octanoyl-[acp]. Octanoyl-[acp] + NAD+ <=> trans-Oct-2-enoyl-[acp] + NADH + H+ (R04958, EC 1.3.1.9). Catalysed by enoyl-[acyl-carrier protein] reductase I: fabI; enoyl-[acyl-carrier protein] reductase II: ECHWAK_0184. Alternatively: Octanoyl-[acp] + NADP+ <=> trans-Oct-2-enoyl-[acp] + NADPH + H+ (R04959, EC 1.3.1.10). Catalysed by enoyl-[acyl-carrier protein] reductase I: fabI.
13. Octanoyl-[acp] + Malonyl-[acyl-carrier protein] => 3-Oxodecanoyl-[acp]. Octanoyl-[acp] + Malonyl-[acyl-carrier protein] <=> 3-Oxodecanoyl-[acp] + CO2 + Acyl-carrier protein (R04960, EC 2.3.1.179). Catalysed by 3-oxoacyl-[acyl-carrier-protein] synthase II: fabF.
14. 3-Oxodecanoyl-[acp] => (3R)-3-Hydroxydecanoyl-[acyl-carrier protein]. (3R)-3-Hydroxydecanoyl-[acyl-carrier protein] + NADP+ <=> 3-Oxodecanoyl-[acp] + NADPH (R04534, EC 1.1.1.100). Catalysed by 3-oxoacyl-[acyl-carrier protein] reductase: fabG.
15. (3R)-3-Hydroxydecanoyl-[acyl-carrier protein] => trans-Dec-2-enoyl-[acp]. (3R)-3-Hydroxydecanoyl-[acyl-carrier protein] <=> trans-Dec-2-enoyl-[acp] + H2O (R04535, EC 4.2.1.59). Catalysed by 3-hydroxyacyl-[acyl-carrier-protein] dehydratase: fabZ.
16. trans-Dec-2-enoyl-[acp] => Decanoyl-[acp]. Decanoyl-[acp] + NAD+ <=> trans-Dec-2-enoyl-[acp] + NADH + H+ (R04961, EC 1.3.1.9). Catalysed by enoyl-[acyl-carrier protein] reductase I: fabI; enoyl-[acyl-carrier protein] reductase II: ECHWAK_0184. Alternatively: Decanoyl-[acp] + NADP+ <=> trans-Dec-2-enoyl-[acp] + NADPH + H+ (R04962, EC 1.3.1.10). Catalysed by enoyl-[acyl-carrier protein] reductase I: fabI.
17. Decanoyl-[acp] + Malonyl-[acyl-carrier protein] => 3-Oxododecanoyl-[acp]. Decanoyl-[acp] + Malonyl-[acyl-carrier protein] <=> 3-Oxododecanoyl-[acp] + CO2 + Acyl-carrier protein (R04963, EC 2.3.1.179). Catalysed by 3-oxoacyl-[acyl-carrier-protein] synthase II: fabF.
18. 3-Oxododecanoyl-[acp] => (3R)-3-Hydroxydodecanoyl-[acyl-carrier protein]. (3R)-3-Hydroxydodecanoyl-[acyl-carrier protein] + NADP+ <=> 3-Oxododecanoyl-[acp] + NADPH + H+ (R04964, EC 1.1.1.100). Catalysed by 3-oxoacyl-[acyl-carrier protein] reductase: fabG.
19. (3R)-3-Hydroxydodecanoyl-[acyl-carrier protein] => trans-Dodec-2-enoyl-[acp]. (3R)-3-Hydroxydodecanoyl-[acyl-carrier protein] <=> trans-Dodec-2-enoyl-[acp] + H2O (R04965, EC 4.2.1.59). Catalysed by 3-hydroxyacyl-[acyl-carrier-protein] dehydratase: fabZ.
20. trans-Dodec-2-enoyl-[acp] => Dodecanoyl-[acyl-carrier protein]. Dodecanoyl-[acyl-carrier protein] + NAD+ <=> trans-Dodec-2-enoyl-[acp] + NADH + H+ (R04724, EC 1.3.1.9). Catalysed by enoyl-[acyl-carrier protein] reductase I: fabI; enoyl-[acyl-carrier protein] reductase II: ECHWAK_0184. Alternatively: Dodecanoyl-[acyl-carrier protein] + NADP+ <=> trans-Dodec-2-enoyl-[acp] + NADPH + H+ (R04725, EC 1.3.1.10). Catalysed by enoyl-[acyl-carrier protein] reductase I: fabI.
21. Dodecanoyl-[acyl-carrier protein] + Malonyl-[acyl-carrier protein] => 3-Oxotetradecanoyl-[acp]. Dodecanoyl-[acyl-carrier protein] + Malonyl-[acyl-carrier protein] <=> 3-Oxotetradecanoyl-[acp] + CO2 + Acyl-carrier protein (R04726, EC 2.3.1.179). Catalysed by 3-oxoacyl-[acyl-carrier-protein] synthase II: fabF.
22. 3-Oxotetradecanoyl-[acp] => (3R)-3-Hydroxytetradecanoyl-[acyl-carrier protein]. (3R)-3-Hydroxytetradecanoyl-[acyl-carrier protein] + NADP+ <=> 3-Oxotetradecanoyl-[acp] + NADPH + H+ (R04566, EC 1.1.1.100). Catalysed by 3-oxoacyl-[acyl-carrier protein] reductase: fabG.
23. (3R)-3-Hydroxytetradecanoyl-[acyl-carrier protein] => trans-Tetradec-2-enoyl-[acp]. (3R)-3-Hydroxytetradecanoyl-[acyl-carrier protein] <=> trans-Tetradec-2-enoyl-[acp] + H2O (R04568, EC 4.2.1.59). Catalysed by 3-hydroxyacyl-[acyl-carrier-protein] dehydratase: fabZ.
24. trans-Tetradec-2-enoyl-[acp] => Tetradecanoyl-[acp]. Tetradecanoyl-[acp] + NAD+ <=> trans-Tetradec-2-enoyl-[acp] + NADH + H+ (R04966, EC 1.3.1.9). Catalysed by enoyl-[acyl-carrier protein] reductase I: fabI; enoyl-[acyl-carrier protein] reductase II: ECHWAK_0184. Alternatively: Tetradecanoyl-[acp] + NADP+ <=> trans-Tetradec-2-enoyl-[acp] + NADPH + H+ (R04967, EC 1.3.1.10). Catalysed by enoyl-[acyl-carrier protein] reductase I: fabI.
25. Tetradecanoyl-[acp] + Malonyl-[acyl-carrier protein] => 3-Oxohexadecanoyl-[acp]. Tetradecanoyl-[acp] + Malonyl-[acyl-carrier protein] <=> 3-Oxohexadecanoyl-[acp] + CO2 + Acyl-carrier protein (R04968, EC 2.3.1.179). Catalysed by 3-oxoacyl-[acyl-carrier-protein] synthase II: fabF.
26. 3-Oxohexadecanoyl-[acp] => (3R)-3-Hydroxypalmitoyl-[acyl-carrier protein]. (3R)-3-Hydroxypalmitoyl-[acyl-carrier protein] + NADP+ <=> 3-Oxohexadecanoyl-[acp] + NADPH + H+ (R04543, EC 1.1.1.100). Catalysed by 3-oxoacyl-[acyl-carrier protein] reductase: fabG.
27. (3R)-3-Hydroxypalmitoyl-[acyl-carrier protein] => trans-Hexadec-2-enoyl-[acp]. (3R)-3-Hydroxypalmitoyl-[acyl-carrier protein] <=> trans-Hexadec-2-enoyl-[acp] + H2O (R04544, EC 4.2.1.59). Catalysed by 3-hydroxyacyl-[acyl-carrier-protein] dehydratase: fabZ.
28. trans-Hexadec-2-enoyl-[acp] => Hexadecanoyl-[acp]. Hexadecanoyl-[acp] + NAD+ <=> trans-Hexadec-2-enoyl-[acp] + NADH + H+ (R04969, EC 1.3.1.9). Catalysed by enoyl-[acyl-carrier protein] reductase I: fabI; enoyl-[acyl-carrier protein] reductase II: ECHWAK_0184. Alternatively: Hexadecanoyl-[acp] + NADP+ <=> trans-Hexadec-2-enoyl-[acp] + NADPH + H+ (R04970, EC 1.3.1.10). Catalysed by enoyl-[acyl-carrier protein] reductase I: fabI.

[Fatty acid biosynthesis, initiation (module M00082, partly present)]
1. Acetyl-CoA => Malonyl-CoA. Reaction R00742. No gene is listed for this step.
2. Malonyl-CoA => Malonyl-[acyl-carrier protein]. Malonyl-CoA + Acyl-carrier protein <=> CoA + Malonyl-[acyl-carrier protein] (R01626, EC 2.3.1.39). Catalysed by [acyl-carrier-protein] S-malonyltransferase: fabD (ECHWAK_0866).
3. From the substrate of step 1: Acetyl-CoA => Acetyl-[acyl-carrier protein]. Reaction R01624. No gene is listed for this step.
4. Acetyl-[acyl-carrier protein] + Malonyl-[acyl-carrier protein] => Acetoacetyl-[acp]. Reaction R04355 (fabF), as in step 1 of module M00083.
- Alternative to steps 3-4: Acetyl-CoA + Malonyl-[acyl-carrier protein] => Acetoacetyl-[acp]. Acetyl-CoA + Malonyl-[acyl-carrier protein] <=> Acetoacetyl-[acp] + CoA + CO2 (R10707, EC 2.3.1.180). Catalysed by 3-oxoacyl-[acyl-carrier-protein] synthase III: fabH (ECHWAK_0669).

[Further reactions]
- (S)-3-Hydroxyhexadecanoyl-CoA <=> 3-Oxopalmitoyl-CoA. (S)-3-Hydroxyhexadecanoyl-CoA + NAD+ <=> 3-Oxopalmitoyl-CoA + NADH + H+ (R04737, EC 1.1.1.35). Catalysed by 3-hydroxyacyl-CoA dehydrogenase: ECHWAK_0539.
- (S)-3-Hydroxytetradecanoyl-CoA <=> 3-Oxotetradecanoyl-CoA. (S)-3-Hydroxytetradecanoyl-CoA + NAD+ <=> 3-Oxotetradecanoyl-CoA + NADH (R04739, EC 1.1.1.35). Catalysed by 3-hydroxyacyl-CoA dehydrogenase: ECHWAK_0539.
- (S)-3-Hydroxydodecanoyl-CoA <=> 3-Oxododecanoyl-CoA. (S)-3-Hydroxydodecanoyl-CoA + NAD+ <=> 3-Oxododecanoyl-CoA + NADH + H+ (R04741, EC 1.1.1.35). Catalysed by 3-hydroxyacyl-CoA dehydrogenase: ECHWAK_0539.
- (S)-Hydroxydecanoyl-CoA <=> 3-Oxodecanoyl-CoA. (S)-Hydroxydecanoyl-CoA + NAD+ <=> 3-Oxodecanoyl-CoA + NADH + H+ (R04743, EC 1.1.1.35). Catalysed by 3-hydroxyacyl-CoA dehydrogenase: ECHWAK_0539.
- (S)-3-Hydroxyoctanoyl-CoA <=> 3-Oxooctanoyl-CoA. (S)-3-Hydroxyoctanoyl-CoA + NAD+ <=> 3-Oxooctanoyl-CoA + NADH + H+ (R04745, EC 1.1.1.35). Catalysed by 3-hydroxyacyl-CoA dehydrogenase: ECHWAK_0539.
- (S)-Hydroxyhexanoyl-CoA <=> 3-Oxohexanoyl-CoA. (S)-Hydroxyhexanoyl-CoA + NAD+ <=> 3-Oxohexanoyl-CoA + NADH + H+ (R04748, EC 1.1.1.35). Catalysed by 3-hydroxyacyl-CoA dehydrogenase: ECHWAK_0539.
- (S)-3-Hydroxybutanoyl-CoA <=> Acetoacetyl-CoA. (S)-3-Hydroxybutanoyl-CoA + NAD+ <=> Acetoacetyl-CoA + NADH + H+ (R01975, EC 1.1.1.35). Catalysed by 3-hydroxyacyl-CoA dehydrogenase: ECHWAK_0539.
- Hexadecanoyl-[acp] => 3-Oxostearoyl-[acp]. Hexadecanoyl-[acp] + Malonyl-[acyl-carrier protein] <=> 3-Oxostearoyl-[acp] + Acyl-carrier protein + CO2 (R07762, EC 2.3.1.179). Catalysed by 3-oxoacyl-[acyl-carrier-protein] synthase II: fabF.
- 3-Oxostearoyl-[acp] => (3R)-3-Hydroxyoctadecanoyl-[acyl-carrier protein]. 3-Oxostearoyl-[acp] + NADPH + H+ <=> (3R)-3-Hydroxyoctadecanoyl-[acyl-carrier protein] + NADP+ (R07763, EC 1.1.1.100). Catalysed by 3-oxoacyl-[acyl-carrier protein] reductase: fabG.
- (3R)-3-Hydroxyoctadecanoyl-[acyl-carrier protein] => (2E)-Octadecenoyl-[acp]. (3R)-3-Hydroxyoctadecanoyl-[acyl-carrier protein] <=> (2E)-Octadecenoyl-[acp] + H2O (R07764, EC 2.3.1.-, 4.2.1.-). Catalysed by 3-hydroxyacyl-[acyl-carrier-protein] dehydratase: fabZ.
- (2E)-Octadecenoyl-[acp] => Octadecanoyl-[acyl-carrier protein]. (2E)-Octadecenoyl-[acp] + NADH + H+ <=> Octadecanoyl-[acyl-carrier protein] + NAD+ (R07765, EC 1.3.1.9). Catalysed by enoyl-[acyl-carrier protein] reductase I: fabI; enoyl-[acyl-carrier protein] reductase II: ECHWAK_0184.

[Modules complete in this genome]
- Fatty acid biosynthesis, elongation (M00083)
